One subsystem of PC (cumbof/muODE), a genome-scale metabolic model of an organism or community that the file does not name: 114 reactions and 7 genes.

1. Butanoate:CoA ligase (AMP-forming), EC 6.2.1.2, 6.2.1.3
   ATP + CoA + Butyrate => H+ + AMP + PPi + Butyryl-CoA  (cytosol)
   Genes: CP102288_1_2608 or CP102288_1_2674

2. Palmitate:CoA ligase (AMP-forming), EC 6.2.1.2, 6.2.1.3
   ATP + CoA + Palmitate => H+ + AMP + PPi + Palmitoyl-CoA  (cytosol)
   Genes: CP102288_1_2608 or CP102288_1_2674

3. FACOAL140(ISO), EC 6.2.1.2, 6.2.1.3
   ATP + CoA + fa1 => AMP + PPi + fa1coa  (cytosol)
   Genes: CP102288_1_2608 or CP102288_1_2674

4. FACOAL150(anteiso), EC 6.2.1.2, 6.2.1.3
   ATP + CoA + fa4 => AMP + PPi + fa4coa  (cytosol)
   Genes: CP102288_1_2608 or CP102288_1_2674

5. FACOAL150(ISO), EC 6.2.1.2, 6.2.1.3
   ATP + CoA + fa3 => AMP + PPi + fa3coa  (cytosol)
   Genes: CP102288_1_2608 or CP102288_1_2674

6. FACOAL160(ISO), EC 6.2.1.2, 6.2.1.3
   ATP + CoA + fa6 => AMP + PPi + fa6coa  (cytosol)
   Genes: CP102288_1_2608 or CP102288_1_2674

7. FACOAL170(anteiso), EC 6.2.1.2, 6.2.1.3
   ATP + CoA + fa12 => AMP + PPi + fa12coa  (cytosol)
   Genes: CP102288_1_2608 or CP102288_1_2674

8. FACOAL170(ISO), EC 6.2.1.2, 6.2.1.3
   ATP + CoA + fa11 => AMP + PPi + fa11coa  (cytosol)
   Genes: CP102288_1_2608 or CP102288_1_2674

9. Dodecanoyl-[acyl-carrier protein]:malonyl-CoA C-acyltransferase(decarboxylating, oxoacyl- and enoyl-reducing), EC 2.3.1.85, 2.3.1.86
   H+ + NADH + (2E)-Dodecenoyl-[acp] => NAD + Dodecanoyl-ACP  (cytosol)
   Genes: CP102288_1_2608 or CP102288_1_2674

10. dodecanoyl-[acyl-carrier-protein]:malonyl-[acyl-carrier-protein] C-acyltransferase (decarboxylating), EC 2.3.1.180
   H+ + Dodecanoyl-ACP + Malonyl-acyl-carrierprotein- => CO2 + 3-oxotetradecanoyl-acp + ACP  (cytosol)
   Genes: CP102288_1_1806 or CP102288_1_2353 or CP102288_1_2608 or CP102288_1_2674

11. (3R)-3-Hydroxytetradecanoyl-[acyl-carrier-protein]:NADP+ oxidoreductase, EC 2.3.1.85, 2.3.1.86
   NADP + HMA <=> H+ + NADPH + 3-oxotetradecanoyl-acp  (cytosol)
   Genes: CP102288_1_2608 or CP102288_1_2674 or CP102288_1_45

12. Dodecanoyl-[acyl-carrier-protein] hydrolase, EC 3.1.2.21
   H2O + Dodecanoyl-ACP => H+ + ACP + ddca  (cytosol)
   Genes: CP102288_1_2479

13. acyl-coenzyme A ligase, EC 6.2.1.2, 6.2.1.3
   ATP + CoA + ddca => H+ + AMP + PPi + Lauroyl-CoA  (cytosol)
   Genes: CP102288_1_2608 or CP102288_1_2674

14. (3R)-3-Hydroxybutanoyl-[acyl-carrier-protein] hydro-lyase, EC 4.2.1.59
   (R)-3-Hydroxybutanoyl-[acyl-carrier protein] => H2O + But-2-enoyl-[acyl-carrier protein]  (cytosol)
   Genes: CP102288_1_1540

15. Butyryl-[acyl-carrier protein]:malonyl-CoA C-acyltransferase(decarboxylating, oxoacyl- and enoyl-reducing), EC 2.3.1.85, 2.3.1.86
   H+ + NADH + But-2-enoyl-[acyl-carrier protein] => NAD + Butyryl-ACP  (cytosol)
   Genes: CP102288_1_2608 or CP102288_1_2674

16. butyryl-[acyl-carrier protein]:malonyl-[acyl-carrier-protein] C-acyltransferase (decarboxylating), EC 2.3.1.180
   H+ + Butyryl-ACP + Malonyl-acyl-carrierprotein- => CO2 + 3-Oxohexanoyl-[acp] + ACP  (cytosol)
   Genes: CP102288_1_1806 or CP102288_1_2353 or CP102288_1_2608 or CP102288_1_2674

17. (3R)-3-Hydroxyhexanoyl-[acyl-carrier-protein]:NADP+ oxidoreductase, EC 2.3.1.85, 2.3.1.86
   NADP + D-3-Hydroxyhexanoyl-[acp] <=> H+ + NADPH + 3-Oxohexanoyl-[acp]  (cytosol)
   Genes: CP102288_1_2608 or CP102288_1_2674 or CP102288_1_45

18. 3-hydroxyacyl-[acyl-carrier-protein] dehydratase (n-C4:0), EC 4.2.1.59
   (R)-3-Hydroxyacyl-[acyl-carrier protein] <=> H2O + But-2-enoyl-[acyl-carrier protein]  (cytosol)
   Genes: CP102288_1_1540

19. (3R)-3-Hydroxybutanoyl-[acyl-carrier-protein] hydro-lyase, EC 4.2.1.59
   D-3-Hydroxyhexanoyl-[acp] <=> H2O + (2E)-Hexenoyl-[acp]  (cytosol)
   Genes: CP102288_1_1540 or CP102288_1_2608 or CP102288_1_2674

20. Hexanoyl-[acyl-carrier protein]:malonyl-CoA C-acyltransferase(decarboxylating, oxoacyl- and enoyl-reducing), EC 2.3.1.85, 2.3.1.86
   H+ + NADH + (2E)-Hexenoyl-[acp] => NAD + Hexanoyl-ACP  (cytosol)
   Genes: CP102288_1_2608 or CP102288_1_2674

21. hexanoyl-[acyl-carrier protein]:malonyl-[acyl-carrier-protein] C-acyltransferase (decarboxylating), EC 2.3.1.180
   H+ + Hexanoyl-ACP + Malonyl-acyl-carrierprotein- => CO2 + 3-oxooctanoyl-acp + ACP  (cytosol)
   Genes: CP102288_1_1806 or CP102288_1_2353 or CP102288_1_2608 or CP102288_1_2674

22. (3R)-3-Hydroxyoctanoyl-[acyl-carrier-protein]:NADP+ oxidoreductase, EC 2.3.1.85, 2.3.1.86
   NADP + (R)-3-Hydroxyoctanoyl-[acyl-carrier protein] <=> H+ + NADPH + 3-oxooctanoyl-acp  (cytosol)
   Genes: CP102288_1_2608 or CP102288_1_2674 or CP102288_1_45

23. (3R)-3-Hydroxypalmitoyl-[acyl-carrier-protein] hydro-lyase, EC 4.2.1.59
   R-3-hydroxypalmitoyl-acyl-carrierprotein- <=> H2O + (2E)-Hexadecenoyl-[acp]  (cytosol)
   Genes: CP102288_1_1540 or CP102288_1_2608 or CP102288_1_2674

24. Hexadecanoyl-[acyl-carrier protein]:malonyl-CoA C-acyltransferase(decarboxylating, oxoacyl- and enoyl-reducing), EC 2.3.1.85, 2.3.1.86
   H+ + NADH + (2E)-Hexadecenoyl-[acp] => NAD + hexadecanoyl-acp  (cytosol)
   Genes: CP102288_1_2608 or CP102288_1_2674

25. trans hexadecenoyl-[acp] reductase, EC 1.3.1.9
   H+ + NADH + (2E)-Hexadecenoyl-[acp] => NAD + Palmitoyl-ACP  (cytosol)

26. 3-oxoacyl-[acyl-carrier-protein] synthase (n-C18:0), EC 2.3.1.179, 2.3.1.41
   H+ + Malonyl-acyl-carrierprotein- + Palmitoyl-ACP => CO2 + ACP + 3-Oxooctadecanoyl-[acyl-carrier protein]  (cytosol)
   Genes: CP102288_1_2353

27. 3-oxoacyl-[acyl-carrier-protein] reductase (n-C18:0), EC 1.1.1.100
   H+ + NADPH + 3-Oxooctadecanoyl-[acyl-carrier protein] <=> NADP + R-3-Hydroxyoctadecanoyl-acyl-carrierprotein-  (cytosol)
   Genes: CP102288_1_45

28. 3-hydroxyacyl-[acyl-carrier-protein] dehydratase (n-C18:0), EC 4.2.1.59
   R-3-Hydroxyoctadecanoyl-acyl-carrierprotein- => H2O + trans-octadec-2-enoyl-[acyl-carrier protein]  (cytosol)
   Genes: CP102288_1_1540

29. (3R)-3-Hydroxybutanoyl-[acyl-carrier-protein] hydro-lyase, EC 4.2.1.59
   (R)-3-Hydroxyoctanoyl-[acyl-carrier protein] => H2O + (2E)-Octenoyl-[acp]  (cytosol)
   Genes: CP102288_1_1540 or CP102288_1_2608 or CP102288_1_2674

30. Octanoyl-[acyl-carrier protein]:malonyl-CoA C-acyltransferase(decarboxylating, oxoacyl- and enoyl-reducing), EC 2.3.1.85, 2.3.1.86
   H+ + NADH + (2E)-Octenoyl-[acp] => NAD + Octanoyl-ACP  (cytosol)
   Genes: CP102288_1_2608 or CP102288_1_2674

31. Octanoyl-[acyl-carrier protein]:malonyl-[acyl-carrier-protein] C-acyltransferase (decarboxylating), EC 2.3.1.180
   H+ + Octanoyl-ACP + Malonyl-acyl-carrierprotein- => CO2 + 3-oxodecanoyl-acp + ACP  (cytosol)
   Genes: CP102288_1_1806 or CP102288_1_2353 or CP102288_1_2608 or CP102288_1_2674

32. (3R)-3-Hydroxydecanoyl-[acyl-carrier-protein]:NADP+ oxidoreductase, EC 2.3.1.85, 2.3.1.86
   H+ + NADPH + 3-oxodecanoyl-acp => NADP + (R)-3-Hydroxydecanoyl-[acyl-carrier protein]  (cytosol)
   Genes: CP102288_1_2608 or CP102288_1_2674 or CP102288_1_45

33. (3R)-3-Hydroxybutanoyl-[acyl-carrier-protein] hydro-lyase, EC 4.2.1.59
   (R)-3-Hydroxydecanoyl-[acyl-carrier protein] <=> H2O + (2E)-Decenoyl-[acp]  (cytosol)
   Genes: CP102288_1_1540 or CP102288_1_2608 or CP102288_1_2674

34. Decanoyl-[acyl-carrier protein]:malonyl-CoA C-acyltransferase(decarboxylating, oxoacyl- and enoyl-reducing), EC 2.3.1.85, 2.3.1.86
   H+ + NADH + (2E)-Decenoyl-[acp] => NAD + Decanoyl-ACP  (cytosol)
   Genes: CP102288_1_2608 or CP102288_1_2674

35. Decanoyl-[acyl-carrier protein]:malonyl-[acyl-carrier-protein] C-acyltransferase (decarboxylating), EC 2.3.1.180
   H+ + Decanoyl-ACP + Malonyl-acyl-carrierprotein- => CO2 + 3-oxododecanoyl-acp + ACP  (cytosol)
   Genes: CP102288_1_1806 or CP102288_1_2353 or CP102288_1_2608 or CP102288_1_2674

36. (3R)-3-Hydroxydodecanoyl-[acyl-carrier-protein]:NADP+ oxidoreductase, EC 2.3.1.85, 2.3.1.86
   NADP + D-3-Hydroxydodecanoyl-[acp] <=> H+ + NADPH + 3-oxododecanoyl-acp  (cytosol)
   Genes: CP102288_1_2608 or CP102288_1_2674 or CP102288_1_45

37. fatty-acyl-ACP hydrolase, EC 3.1.2.14
   H2O + Decanoyl-ACP => H+ + ACP + Decanoate  (cytosol)

38. fatty-acid--CoA ligase (decanoate), peroxisomal, EC 6.2.1.2, 6.2.1.3
   ATP + CoA + Decanoate => H+ + AMP + PPi + Decanoyl-CoA  (cytosol)
   Genes: CP102288_1_2608 or CP102288_1_2674

39. fatty-acyl-ACP hydrolase, EC 3.1.2.14
   H2O + Octanoyl-ACP => H+ + ACP + octanoate  (cytosol)

40. octanoyl-CoA ligase, EC 6.2.1.2, 6.2.1.3
   ATP + CoA + octanoate => H+ + AMP + PPi + Octanoyl-CoA  (cytosol)
   Genes: CP102288_1_2608 or CP102288_1_2674

41. (3R)-3-Hydroxypalmitoyl-[acyl-carrier-protein] hydro-lyase, EC 4.2.1.59
   HMA <=> H2O + (2E)-Tetradecenoyl-[acp]  (cytosol)
   Genes: CP102288_1_1540 or CP102288_1_2608 or CP102288_1_2674

42. Tetradecanoyl-[acyl-carrier protein]:malonyl-CoA C-acyltransferase(decarboxylating, oxoacyl- and enoyl-reducing), EC 2.3.1.85, 2.3.1.86
   H+ + NADH + (2E)-Tetradecenoyl-[acp] => NAD + Myristoyl-ACP  (cytosol)
   Genes: CP102288_1_2608 or CP102288_1_2674

43. Tetradecanoyl-[acyl-carrier protein]:malonyl-[acyl-carrier-protein] C-acyltransferase (decarboxylating), EC 2.3.1.180
   H+ + Myristoyl-ACP + Malonyl-acyl-carrierprotein- => CO2 + 3-oxohexadecanoyl-acp + ACP  (cytosol)
   Genes: CP102288_1_1806 or CP102288_1_2353 or CP102288_1_2608 or CP102288_1_2674

44. (3R)-3-Hydroxypalmitoyl-[acyl-carrier-protein]:NADP+ oxidoreductase, EC 2.3.1.85, 2.3.1.86
   NADP + R-3-hydroxypalmitoyl-acyl-carrierprotein- <=> H+ + NADPH + 3-oxohexadecanoyl-acp  (cytosol)
   Genes: CP102288_1_2608 or CP102288_1_2674 or CP102288_1_45

45. fatty-acyl-ACP hydrolase, EC 3.1.2.14
   H2O + Myristoyl-ACP => H+ + ACP + Myristic acid  (cytosol)

46. acyl-coenzyme A ligase, EC 6.2.1.2, 6.2.1.3
   ATP + CoA + Myristic acid => H+ + AMP + PPi + Myristoyl-CoA  (cytosol)
   Genes: CP102288_1_2608 or CP102288_1_2674

47. (3R)-3-Hydroxybutanoyl-[acyl-carrier protein]:NADP+ oxidoreductase, EC 2.3.1.85, 2.3.1.86
   NADP + (R)-3-Hydroxybutanoyl-[acyl-carrier protein] <=> H+ + NADPH + Acetoacetyl-ACP  (cytosol)
   Genes: CP102288_1_2608 or CP102288_1_2674 or CP102288_1_45

48. Acyl-[acyl-carrier-protein]:malonyl-[acyl-carrier-protein] C-acyltransferase (decarboxylating), EC 2.3.1.180
   H+ + Malonyl-acyl-carrierprotein- + Acetyl-ACP => CO2 + Acetoacetyl-ACP + ACP  (cytosol)
   Genes: CP102288_1_1806 or CP102288_1_2353 or CP102288_1_2608 or CP102288_1_2674

49. 4-methyl-3-oxo-hexanoyl-ACP:NADP+ oxidoreductase, EC 1.1.1.100
   H+ + NADPH + 4-methyl-3-oxo-hexanoyl-ACP <=> NADP + 4-methyl-3-hydroxy-hexanoyl-ACP  (cytosol)
   Genes: CP102288_1_45

50. 6-methyl-3-oxo-octanoyl-ACP:NADP+ oxidoreductase, EC 1.1.1.100
   H+ + NADPH + 6-methyl-3-oxo-octanoyl-ACP <=> NADP + 6-methyl-3-hydroxy-octanoyl-ACP  (cytosol)
   Genes: CP102288_1_45

51. 8-methyl-3-oxo-decanoyl-ACP:NADP+ oxidoreductase, EC 1.1.1.100
   H+ + NADPH + 8-methyl-3-oxo-decanoyl-ACP <=> NADP + 8-methyl-3-hydroxy-decanoyl-ACP  (cytosol)
   Genes: CP102288_1_45

52. 10-methyl-3-oxo-dodecanoyl-ACP:NADP+ oxidoreductase, EC 1.1.1.100
   H+ + NADPH + 10-methyl-3-oxo-dodecanoyl-ACP <=> NADP + 10-methyl-3-hydroxy-dodecanoyl-ACP  (cytosol)
   Genes: CP102288_1_45

53. 12-methyl-3-oxo-tetra-decanoyl-ACP:NADP+ oxidoreductase, EC 1.1.1.100
   H+ + NADPH + 12-methyl-3-oxo-tetra-decanoyl-ACP <=> NADP + 12-methyl-3-hydroxy-tetra-decanoyl-ACP  (cytosol)
   Genes: CP102288_1_45

54. 14-methyl-3-oxo-hexa-decanoyl-ACP:NADP+ oxidoreductase, EC 1.1.1.100
   H+ + NADPH + 14-methyl-3-oxo-hexa-decanoyl-ACP <=> NADP + 14-methyl-3-hydroxy-hexa-decanoyl-ACP  (cytosol)
   Genes: CP102288_1_45

55. 5-methyl-3-oxo-hexanoyl-ACP:NADP+ oxidoreductase, EC 1.1.1.100
   H+ + NADPH + 5-methyl-3-oxo-hexanoyl-ACP <=> NADP + 5-methyl-3-hydroxy-hexanoyl-ACP  (cytosol)
   Genes: CP102288_1_45

56. 7-methyl-3-oxo-octanoyl-ACP:NADP+ oxidoreductase, EC 1.1.1.100
   H+ + NADPH + 7-methyl-3-oxo-octanoyl-ACP <=> NADP + 7-methyl-3-hydroxy-octanoyl-ACP  (cytosol)
   Genes: CP102288_1_45

57. 9-methyl-3-oxo-decanoyl-ACP:NADP+ oxidoreductase, EC 1.1.1.100
   H+ + NADPH + 9-methyl-3-oxo-decanoyl-ACP <=> NADP + 9-methyl-3-hydroxy-decanoyl-ACP  (cytosol)
   Genes: CP102288_1_45

58. 11-methyl-3-oxo-dodecanoyl-ACP:NADP+ oxidoreductase, EC 1.1.1.100
   H+ + NADPH + 11-methyl-3-oxo-dodecanoyl-ACP <=> NADP + 11-methyl-3-hydroxy-dodecanoyl-ACP  (cytosol)
   Genes: CP102288_1_45

59. 13-methyl-3-oxo-tetra-decanoyl-ACP:NADP+ oxidoreductase, EC 1.1.1.100
   H+ + NADPH + 13-methyl-3-oxo-tetra-decanoyl-ACP <=> NADP + 13-methyl-3-hydroxy-tetra-decanoyl-ACP  (cytosol)
   Genes: CP102288_1_45

60. 15-methyl-3-oxo-hexa-decanoyl-ACP:NADP+ oxidoreductase, EC 1.1.1.100
   H+ + NADPH + 15-methyl-3-oxo-hexa-decanoyl-ACP <=> NADP + 15-methyl-3-hydroxy-hexa-decanoyl-ACP  (cytosol)
   Genes: CP102288_1_45

61. 4-methyl-3-oxo-pentanoyl-ACP:NADP+ oxidoreductase, EC 1.1.1.100
   H+ + NADPH + 4-methyl-3-oxo-pentanoyl-ACP <=> NADP + 4-methyl-3-hydroxy-pentanoyl-ACP  (cytosol)
   Genes: CP102288_1_45

62. 6-methyl-3-oxo-heptanoyl-ACP:NADP+ oxidoreductase, EC 1.1.1.100
   H+ + NADPH + 6-methyl-3-oxo-heptanoyl-ACP <=> NADP + 6-methyl-3-hydroxy-heptanoyl-ACP  (cytosol)
   Genes: CP102288_1_45

63. 8-methyl-3-oxo-nonanoyl-ACP:NADP+ oxidoreductase, EC 1.1.1.100
   H+ + NADPH + 8-methyl-3-oxo-nonanoyl-ACP <=> NADP + 8-methyl-3-hydroxy-nonanoyl-ACP  (cytosol)
   Genes: CP102288_1_45

64. 10-methyl-3-oxo-undecanoyl-ACP:NADP+ oxidoreductase, EC 1.1.1.100
   H+ + NADPH + 10-methyl-3-oxo-undecanoyl-ACP <=> NADP + 10-methyl-3-hydroxy-undecanoyl-ACP  (cytosol)
   Genes: CP102288_1_45

65. 12-methyl-3-oxo-tridecanoyl-ACP:NADP+ oxidoreductase, EC 1.1.1.100
   H+ + NADPH + 12-methyl-3-oxo-tridecanoyl-ACP <=> NADP + 12-methyl-3-hydroxy-tridecanoyl-ACP  (cytosol)
   Genes: CP102288_1_45

66. 14-methyl-3-oxo-pentadecanoyl-ACP:NADP+ oxidoreductase, EC 1.1.1.100
   H+ + NADPH + 14-methyl-3-oxo-pentadecanoyl-ACP <=> NADP + 14-methyl-3-hydroxy-pentadecanoyl-ACP  (cytosol)
   Genes: CP102288_1_45

67. 3-Hydroxyoctodecanoyl-ACP:NADP+ oxidoreductase, EC 1.1.1.100
   H+ + NADPH + 3-Oxooctodecanoyl-ACP <=> NADP + 3-Hydroxyoctodecanoyl-ACP  (cytosol)
   Genes: CP102288_1_45

68. acyl-[acyl-carrier-protein]:NAD+ oxidoreductase, EC 1.3.1.9
   H+ + NADH + trans-2,3-Dehydroacyl-[acyl-carrier protein] => NAD + Acyl-[acyl-carrier protein]  (cytosol)

69. (3R)-3-Hydroxypalmitoyl-[acyl-carrier protein] hydro-lyase, EC 4.2.1.59
   R-3-hydroxypalmitoyl-acyl-carrierprotein- <=> H2O + 2-Hexadecenoyl-[acyl-carrier protein]  (cytosol)
   Genes: CP102288_1_1540

70. rxn07579, EC 1.3.1.9
   H+ + NADH + (2E)-Octadecenoyl-[acp] => NAD + Stearoyl-[acyl-carrier protein]  (cytosol)

71. RXN-9548, EC 3.1.2.14
   H2O + Stearoyl-[acyl-carrier protein] => H+ + ACP + ocdca  (cytosol)

72. acyl-coenzyme A ligase, EC 6.2.1.2, 6.2.1.3
   ATP + CoA + ocdca => H+ + AMP + PPi + strcoa  (cytosol)
   Genes: CP102288_1_2608 or CP102288_1_2674

73. 3-oxoacyl-[acyl-carrier-protein] synthase (n-C12:1), EC 2.3.1.179, 2.3.1.41
   H+ + Malonyl-acyl-carrierprotein- + cis-dec-3-enoyl-[acyl-carrier protein] => CO2 + ACP + 3-oxo-cis-dodec-5-enoyl-[acyl-carrier protein]  (cytosol)
   Genes: CP102288_1_2353

74. 3-oxoacyl-[acyl-carrier-protein] reductase (n-C12:1), EC 1.1.1.100
   H+ + NADPH + 3-oxo-cis-dodec-5-enoyl-[acyl-carrier protein] <=> NADP + (R)-3-hydroxy-cis-dodec-5-enoyl-[acyl-carrier protein]  (cytosol)
   Genes: CP102288_1_45

75. 3-hydroxyacyl-[acyl-carrier-protein] dehydratase (n-C12:1), EC 4.2.1.59
   (R)-3-hydroxy-cis-dodec-5-enoyl-[acyl-carrier protein] => H2O + trans-3-cis-5-dodecenoyl-[acyl-carrier protein]  (cytosol)
   Genes: CP102288_1_1540

76. enoyl-[acyl-carrier-protein] reductase (NADH) (n-C12:1), EC 1.3.1.9
   H+ + NADH + trans-3-cis-5-dodecenoyl-[acyl-carrier protein] <=> NAD + cis-dodec-5-enoyl-[acyl-carrier protein]  (cytosol)

77. 3-oxoacyl-[acyl-carrier-protein] synthase (n-C14:1), EC 2.3.1.179, 2.3.1.41
   H+ + Malonyl-acyl-carrierprotein- + cis-dodec-5-enoyl-[acyl-carrier protein] => CO2 + ACP + 3-oxo-cis-myristol-7-eoyl-[acyl-carrier protein]  (cytosol)
   Genes: CP102288_1_2353

78. 3-oxoacyl-[acyl-carrier-protein] reductase (n-C14:1), EC 1.1.1.100
   H+ + NADPH + 3-oxo-cis-myristol-7-eoyl-[acyl-carrier protein] <=> NADP + (R)-3-hydroxy-cis-myristol-7-eoyl-[acyl-carrier protein]  (cytosol)
   Genes: CP102288_1_45

79. 3-hydroxyacyl-[acyl-carrier-protein] dehydratase (n-C14:1), EC 4.2.1.59
   (R)-3-hydroxy-cis-myristol-7-eoyl-[acyl-carrier protein] => H2O + trans-3-cis-7-myristoleoyl-[acyl-carrier protein]  (cytosol)
   Genes: CP102288_1_1540

80. enoyl-[acyl-carrier-protein] reductase (NADH) (n-C14:1), EC 1.3.1.9
   H+ + NADH + trans-3-cis-7-myristoleoyl-[acyl-carrier protein] <=> NAD + Tetradecenoyl-ACP  (cytosol)

81. 3-oxoacyl-[acyl-carrier-protein] synthase (n-C16:1), EC 2.3.1.179, 2.3.1.41
   H+ + Malonyl-acyl-carrierprotein- + Tetradecenoyl-ACP => CO2 + ACP + 3-oxo-cis-palm-9-eoyl-[acyl-carrier protein]  (cytosol)
   Genes: CP102288_1_2353

82. 3-oxoacyl-[acyl-carrier-protein] reductase (n-C16:1), EC 1.1.1.100
   H+ + NADPH + 3-oxo-cis-palm-9-eoyl-[acyl-carrier protein] <=> NADP + (R)-3-hydroxy-cis-palm-9-eoyl-[acyl-carrier protein]  (cytosol)
   Genes: CP102288_1_45

83. 3-hydroxyacyl-[acyl-carrier-protein] dehydratase (n-C16:1), EC 4.2.1.59
   (R)-3-hydroxy-cis-palm-9-eoyl-[acyl-carrier protein] => H2O + trans-3-cis-9-palmitoleoyl-[acyl-carrier protein]  (cytosol)
   Genes: CP102288_1_1540

84. enoyl-[acyl-carrier-protein] reductase (NADH) (n-C16:1), EC 1.3.1.9
   H+ + NADH + trans-3-cis-9-palmitoleoyl-[acyl-carrier protein] <=> NAD + Hexadecenoyl-ACP  (cytosol)

85. 3-oxoacyl-[acyl-carrier-protein] synthase (n-C18:1), EC 2.3.1.179, 2.3.1.41
   H+ + Malonyl-acyl-carrierprotein- + Hexadecenoyl-ACP => CO2 + ACP + 3-oxo-cis-vacc-11-enoyl-[acyl-carrier protein]  (cytosol)
   Genes: CP102288_1_2353

86. 3-oxoacyl-[acyl-carrier-protein] reductase (n-C18:1), EC 1.1.1.100
   H+ + NADPH + 3-oxo-cis-vacc-11-enoyl-[acyl-carrier protein] <=> NADP + (R)-3-hydroxy-cis-vacc-11-enoyl-[acyl-carrier protein]  (cytosol)
   Genes: CP102288_1_45

87. 3-hydroxyacyl-[acyl-carrier-protein] dehydratase (n-C18:1), EC 4.2.1.59
   (R)-3-hydroxy-cis-vacc-11-enoyl-[acyl-carrier protein] => H2O + trans-3-cis-11-vacceoyl-[acyl-carrier protein]  (cytosol)
   Genes: CP102288_1_1540

88. enoyl-[acyl-carrier-protein] reductase (NADH) (n-C18:1), EC 1.3.1.9
   H+ + NADH + trans-3-cis-11-vacceoyl-[acyl-carrier protein] <=> NAD + Octadecenoyl-ACP  (cytosol)

89. fatty-acid-CoA ligase (decanoate transport via vectoral Co-A coupling), EC 6.2.1.2, 6.2.1.3
   ATP [cytosol] + CoA [cytosol] + H+ [extracellular space] + Decanoate [extracellular space] => 2 H+ [cytosol] + AMP [cytosol] + PPi [cytosol] + Decanoyl-CoA [cytosol]
   Genes: CP102288_1_2608 or CP102288_1_2674

90. fatty-acid-CoA ligase (dodecanoate transport via vectoral Co-A coupling), EC 6.2.1.2, 6.2.1.3
   ATP [cytosol] + CoA [cytosol] + H+ [extracellular space] + ddca [extracellular space] => 2 H+ [cytosol] + AMP [cytosol] + PPi [cytosol] + Lauroyl-CoA [cytosol]
   Genes: CP102288_1_2608 or CP102288_1_2674

91. fatty-acid-CoA ligase (tetradecanoate transport via vectoral Co-A coupling), EC 6.2.1.2, 6.2.1.3
   ATP [cytosol] + CoA [cytosol] + H+ [extracellular space] + Myristic acid [extracellular space] => 2 H+ [cytosol] + AMP [cytosol] + PPi [cytosol] + Myristoyl-CoA [cytosol]
   Genes: CP102288_1_2608 or CP102288_1_2674

92. fatty-acid-CoA ligase (tetradecenoate transport via vectoral Co-A coupling), EC 6.2.1.2, 6.2.1.3
   ATP [cytosol] + CoA [cytosol] + H+ [extracellular space] + tetradecenoate [extracellular space] => H+ [cytosol] + AMP [cytosol] + PPi [cytosol] + Tetradecenoyl-CoA [cytosol]
   Genes: CP102288_1_2608 or CP102288_1_2674

93. fatty-acid-CoA ligase (hexadecanoate transport via vectoral Co-A coupling), EC 6.2.1.2, 6.2.1.3
   ATP [cytosol] + CoA [cytosol] + H+ [extracellular space] + Palmitate [extracellular space] => 2 H+ [cytosol] + AMP [cytosol] + PPi [cytosol] + Palmitoyl-CoA [cytosol]
   Genes: CP102288_1_2608 or CP102288_1_2674

94. fatty-acid-CoA ligase (hexadecenoate transport via vectoral Co-A coupling), EC 6.2.1.2, 6.2.1.3
   ATP [cytosol] + CoA [cytosol] + H+ [extracellular space] + hexadecenoate [extracellular space] => H+ [cytosol] + AMP [cytosol] + PPi [cytosol] + Hexadecenoyl-CoA [cytosol]
   Genes: CP102288_1_2608 or CP102288_1_2674

95. fatty-acid-CoA ligase (octadecanoate transport via vectoral Co-A coupling), EC 6.2.1.2, 6.2.1.3
   ATP [cytosol] + CoA [cytosol] + H+ [extracellular space] + ocdca [extracellular space] => 2 H+ [cytosol] + AMP [cytosol] + PPi [cytosol] + strcoa [cytosol]
   Genes: CP102288_1_2608 or CP102288_1_2674

96. fatty-acid-CoA ligase (octadecenoate transport via vectoral Co-A coupling), EC 6.2.1.2, 6.2.1.3
   ATP [cytosol] + CoA [cytosol] + H+ [extracellular space] + octadecenoate [extracellular space] => H+ [cytosol] + AMP [cytosol] + PPi [cytosol] + Octadecenoyl-CoA [cytosol]
   Genes: CP102288_1_2608 or CP102288_1_2674

97. fatty-acid-CoA ligase (hexanoate transport via vectoral Co-A coupling), EC 6.2.1.2, 6.2.1.3
   ATP [cytosol] + CoA [cytosol] + H+ [extracellular space] + Hexanoate [extracellular space] => 2 H+ [cytosol] + AMP [cytosol] + PPi [cytosol] + Hexanoyl-CoA [cytosol]
   Genes: CP102288_1_2608 or CP102288_1_2674

98. fatty-acid-CoA ligase (octanoate transport via vectoral Co-A coupling), EC 6.2.1.2, 6.2.1.3
   ATP [cytosol] + CoA [cytosol] + H+ [extracellular space] + octanoate [extracellular space] => 2 H+ [cytosol] + AMP [cytosol] + PPi [cytosol] + Octanoyl-CoA [cytosol]
   Genes: CP102288_1_2608 or CP102288_1_2674

99. fatty-acid--CoA ligase (octadecynoate), EC 6.2.1.2, 6.2.1.3
   ATP + CoA + octadecynoate => AMP + PPi + Octadecynoyl-CoA  (cytosol)
   Genes: CP102288_1_2608 or CP102288_1_2674

100. fatty-acyl-ACP hydrolase, EC 3.1.2.14
   H2O + Octadecanoyl-ACP => H+ + ACP + ocdca  (cytosol)

101. fatty-acid--CoA ligase (Iso-C16:1), EC 6.2.1.2, 6.2.1.3
   ATP + CoA + Fatty acid (Iso-C16:1) <=> H+ + AMP + PPi + Iso-C16:1 CoA  (cytosol)
   Genes: CP102288_1_2608 or CP102288_1_2674

102. fatty-acid--CoA ligase (anteiso-C17:1), EC 6.2.1.2, 6.2.1.3
   ATP + CoA + Fatty acid (Anteiso-C17:1) <=> H+ + AMP + PPi + Anteiso-C17:1 CoA  (cytosol)
   Genes: CP102288_1_2608 or CP102288_1_2674

103. fatty-acid--CoA ligase (Iso-C17:1), EC 6.2.1.2, 6.2.1.3
   ATP + CoA + Fatty acid (Iso-C17:1) <=> H+ + AMP + PPi + Iso-C17:1 CoA  (cytosol)
   Genes: CP102288_1_2608 or CP102288_1_2674

104. fatty-acid--CoA ligase (Iso-C14:0), EC 6.2.1.2, 6.2.1.3
   ATP + CoA + fa1 => AMP + PPi + Iso-C14:0 CoA  (cytosol)
   Genes: CP102288_1_2608 or CP102288_1_2674

105. fatty-acid--CoA ligase (anteiso-C15:0), EC 6.2.1.2, 6.2.1.3
   ATP + CoA + fa4 => AMP + PPi + Anteiso-C15:0 CoA  (cytosol)
   Genes: CP102288_1_2608 or CP102288_1_2674

106. fatty-acid--CoA ligase (Iso-C15:0), EC 6.2.1.2, 6.2.1.3
   ATP + CoA + fa3 => AMP + PPi + Iso-C15:0 CoA  (cytosol)
   Genes: CP102288_1_2608 or CP102288_1_2674

107. fatty-acid--CoA ligase (Iso-C16:0), EC 6.2.1.2, 6.2.1.3
   ATP + CoA + fa6 => AMP + PPi + Iso-C16:0 CoA  (cytosol)
   Genes: CP102288_1_2608 or CP102288_1_2674

108. fatty-acid--CoA ligase (Iso-C17:0), EC 6.2.1.2, 6.2.1.3
   ATP + CoA + fa11 => AMP + PPi + Iso-C17:0 CoA  (cytosol)
   Genes: CP102288_1_2608 or CP102288_1_2674

109. acyl coa transferase (c18:1(c9)), EC 6.2.1.2, 6.2.1.3
   ATP + CoA + Oleate => H+ + AMP + PPi + cis-octadec-9-enoyl-coa  (cytosol)
   Genes: CP102288_1_2608 or CP102288_1_2674

110. b-ketoacyl synthetase (Iso-C14:0), EC 2.3.1.179, 2.3.1.41
   12 H+ + 8 NADPH + 4 Malonyl-acyl-carrierprotein- + Iso-C6:0 ACP => 4 CO2 + 4 H2O + 8 NADP + 4 ACP + Iso-C14:0 ACP  (cytosol)
   Genes: CP102288_1_2353

111. b-ketoacyl synthetase (Iso-C15:0), EC 2.3.1.179, 2.3.1.41
   12 H+ + 8 NADPH + 4 Malonyl-acyl-carrierprotein- + Iso-C7:0 ACP => 4 CO2 + 4 H2O + 8 NADP + 4 ACP + iso-C15:0 ACP  (cytosol)
   Genes: CP102288_1_2353

112. b-ketoacyl synthetase (C15:0), EC 2.3.1.179, 2.3.1.41
   15 H+ + 10 NADPH + 5 Malonyl-acyl-carrierprotein- + Fatty Acid (n-C5:0 ACP) => 5 CO2 + 5 H2O + 10 NADP + 5 ACP + pentadecanoyl-ACP (n-C15:0ACP)  (cytosol)
   Genes: CP102288_1_2353

113. b-ketoacyl synthetase (Iso-C16:0), EC 2.3.1.179, 2.3.1.41
   15 H+ + 10 NADPH + 5 Malonyl-acyl-carrierprotein- + Iso-C6:0 ACP => 5 CO2 + 5 H2O + 10 NADP + 5 ACP + Iso-C16:0 ACP  (cytosol)
   Genes: CP102288_1_2353

114. b-ketoacyl synthetase (C17:0), EC 2.3.1.179, 2.3.1.41
   18 H+ + 12 NADPH + 6 Malonyl-acyl-carrierprotein- + Fatty Acid (n-C5:0 ACP) => 6 CO2 + 6 H2O + 12 NADP + 6 ACP + heptadecanoyl-ACP (n-C17:0ACP)  (cytosol)
   Genes: CP102288_1_2353

Subsystem: palmitate biosynthesis II (type II fatty acid synthase)